Cysteine Metabolism in Mycobacterium diernhoferi Bard
Subsystem of EMBL GEMs Mycobacterium diernhoferi Bard, a genome-scale metabolic model of Mycobacterium diernhoferi Bard. It holds 11 reactions and 18 genes.
The model file names no subsystems; reactions are grouped by the subsystem or pathway that their identifiers have in BiGG, VMH, KEGG or MetaCyc, so a group may be only a fragment of its pathway.

reaction | equation | compartment | EC | gene rule | PMID
Alanyl aminopeptidase (cys-gly) | Cys-Gly + H2O -> L-Cysteine + Glycine | cytosol | 3.4.13.18 | WP_073853442.1 or WP_073854068.1 | -
Sulfate adenyltransferase | ATP + GTP + H2O + Sulfate -> Adenosine 5'-phosphosulfate + GDP + Phosphate + Diphosphate | cytosol | 2.7.7.4 | WP_073856275.1 or (WP_073858311.1 and WP_073858312.1) | -
Adenylyl-sulfate kinase | Adenosine 5'-phosphosulfate + ATP -> ADP + H+ + 3'-Phosphoadenylyl sulfate | cytosol | 2.7.1.25 | WP_073857168.1 or (WP_073858311.1 and WP_073858312.1) | -
Phosphoadenylyl-sulfate reductase (thioredoxin) | 3'-Phosphoadenylyl sulfate + Reduced thioredoxin -> 2 H+ + Adenosine 3',5'-bisphosphate + Sulfite + Oxidized thioredoxin | cytosol | 1.8.4.8 | WP_073853738.1 or WP_073854758.1 or WP_073858477.1 | -
3',5'-bisphosphate nucleotidase | H2O + Adenosine 3',5'-bisphosphate -> AMP + Phosphate | cytosol | 3.1.3.7 | WP_073855306.1 or WP_073858310.1 | -
Sulfite reductase  NADPH2 | 5 H+ + 3 NADPH + Sulfite -> 3 H2O + Hydrogen sulfide + 3 NADP+ | cytosol | 1.8.1.2 | WP_073856032.1 | -
Cysteine synthase | O-Acetyl-L-serine + Hydrogen sulfide -> Acetate + L-Cysteine + H+ | cytosol | 2.5.1.65 | WP_073853046.1 or WP_073859299.1 | -
Phosphoadenylyl-sulfate reductase (glutaredoxin) | Glutaredoxin (reduced) + 3'-Phosphoadenylyl sulfate -> Glutaredoxin (oxidized) + 2 H+ + Adenosine 3',5'-bisphosphate + Sulfite | cytosol | 1.8.4.8 | WP_073857906.1 | -
Serine O-acetyltransferase | Acetyl-CoA + L-Serine <-> O-Acetyl-L-serine + CoA | cytosol | 2.3.1.30 | WP_073854756.1 or WP_079244800.1 | -
O-acetyl-L-serine sulfhydrylase | O-Acetyl-L-serine + Thiosulfate -> Acetate + S-Sulfo-L-cysteine | cytosol | 2.5.1.47 | WP_073858284.1 | -
S-sulfo-L-cysteine sulfite lyase | 2 Reduced glutathione + S-Sulfo-L-cysteine -> L-Cysteine + Oxidized glutathione + H+ + Sulfite | cytosol | - | - | -